AGORA2 Escherichia coli KTE158: Inositol phosphate metabolism
Organism: Escherichia coli KTE158
11 reactions and 10 genes.

1. 1-Phosphatidyl-1D-Myo-Inositol-3, 4-Bisphosphate 4-Phosphohydrolase, EC 3.1.3.66
   H2O + 1-phosphatidyl-1D-myo-inositol 3,4-bisphosphate(5-) → 1-phosphatidyl-1D-myo-inositol 3-phosphate(3-) + phosphate  (cytosol)
   Genes: A31C_RS20945

2. Inositol-1, 4, 5-Trisphosphate 3-Kinase
   ATP + 1D-myo-inositol 1,4,5-trisphosphate(6-) → ADP + H+ + 1D-myo-inositol 1,3,4,5-tetrakisphosphate(8-)  (cytosol)
   Genes: WP_000570555.1 or A31C_RS14825

3. Inositol-1, 3, 4, 5-Trisphosphate 5-Phosphatase
   H2O + 1D-myo-inositol 1,3,4,5-tetrakisphosphate(8-) → 1D-myo-inositol 1,3,4-trisphosphate(6-) + phosphate  (cytosol)
   Genes: WP_000589446.1

4. Inositol-1, 4, 5-Trisphosphate 5-Phosphatase
   H2O + 1D-myo-inositol 1,4,5-trisphosphate(6-) → (1R,2R,3R,4R,5R,6S)-2,3,5,6-tetrahydroxy-4-(phosphonatooxy)cyclohexyl phosphate + phosphate  (cytosol)
   Genes: WP_000589446.1

5. Myo-Inositol 1-Phosphatase, EC 3.1.3.25
   H2O + 1D-myo-inositol 1-phosphate(2-) → myo-inositol + phosphate  (cytosol)
   Genes: A31C_RS06745

6. Inositol-3, 4-Bisphosphate 4-Phosphatase, EC 3.1.3.66
   H2O + 1D-myo-Inositol 3,4-bisphosphate → 1D-myo-inositol 3-phosphate(2-) + phosphate  (cytosol)
   Genes: A31C_RS20945

7. Myo-Inositol 3-Phosphatase, EC 3.1.3.25
   H2O + 1D-myo-inositol 3-phosphate(2-) → myo-inositol + phosphate  (cytosol)
   Genes: A31C_RS06745

8. Myo-Inositol 4-Phosphatase, EC 3.1.3.25
   H2O + 1D-myo-inositol 4-phosphate(2-) → myo-inositol + phosphate  (cytosol)
   Genes: A31C_RS06745

9. myo-Inositol-hexakisphosphate 6-phosphohydrolase
   H2O + myo-inositol hexakisphosphate(12-) ⇌ myo-inositol 1,3,4,5,6-pentakisphosphate(10-) + phosphate  (cytosol)
   Genes: A31C_RS19980 or WP_001132956.1

10. Phosphatidylinositol-3,4,5-trisphosphate 3-phosphohydrolase
   H2O + 1-phosphatidyl-1D-myo-inositol 3,4,5-trisphosphate(7-) ⇌ phosphatidylinositol 4,5-bisphosphate + phosphate  (cytosol)
   Genes: WP_000949103.1

11. ATP:1-phosphatidyl-1D-myo-inositol-4-phosphate 5-phosphotransferase
   ATP + 1-phosphatidyl-1D-myo-inositol 4-phosphate(3-) ⇌ ADP + H+ + phosphatidylinositol 4,5-bisphosphate  (cytosol)
   Genes: WP_000193393.1 or WP_000818618.1